Cofactor and Prosthetic Group Metabolism in an organism or community that the file does not name
Subsystem of P2_D9 (Mvgnu/glyclact), a genome-scale metabolic model of an organism or community that the file does not name. It holds 22 reactions and 26 genes.
The model file names no subsystems; reactions are grouped by the subsystem or pathway that their identifiers have in BiGG, VMH, KEGG or MetaCyc, so a group may be only a fragment of its pathway.

1. Coproporphyrinogen III oxidase
   Coproporphyrinogen III + Flavin adenine dinucleotide oxidized -> Coproporphyrin III + Flavin adenine dinucleotide reduced  (cytosol)
   Genes: EIOIGFPH_02413

2. Coproporphyrin III ferrochelatas
   Coproporphyrin III + Fe2+ -> Fe-Coproporphyrin III + 2 H+  (cytosol)

3. Fe-coproporphyrin III oxidase/dehydrogenase
   2 S-Adenosyl-L-methionine + Fe-Coproporphyrin III -> 2 CO2 + 2 5'-Deoxyadenosine + 4 H+ + 2 L-Methionine + Protoheme  (cytosol)
   Genes: EIOIGFPH_01285

4. GTP cyclohydrolase II
   GTP + 3 H2O -> 2 5 Diamino 6 hydroxy 4 5 phosphoribosylamino pyrimidine + Formate + 2 H+ + Diphosphate  (cytosol)
   Genes: EIOIGFPH_02569

5. ATP:GTP 3'-diphosphotransferase, EC 2.7.6.5
   ATP + GTP -> AMP + Guanosine 3'-diphosphate 5'-triphosphate + H+  (cytosol)
   Genes: EIOIGFPH_02170 or EIOIGFPH_04081

6. 6-hydroxymethyl-dihydropterin pyrophosphokinase
   6-hydroxymethyl dihydropterin + ATP -> 6-hydroxymethyl-dihydropterin pyrophosphate + AMP + H+  (cytosol)

7. Lipoate-ATP adenylate transferase
   ATP + H+ + Lipoate -> Lipoyl-AMP + Diphosphate  (cytosol)
   Genes: EIOIGFPH_01460

8. NAD kinase
   ATP + Nicotinamide adenine dinucleotide -> ADP + Nicotinamide adenine dinucleotide phosphate + H+  (cytosol)
   Genes: EIOIGFPH_04080

9. Nicotinamide ribonucleotide phosphohydrolase
   H2O + NMN -> Phosphate + N Ribosylnicotinamide  (cytosol)
   Genes: EIOIGFPH_02902

10. Purine-nucleoside phosphorylase
   Phosphate + N Ribosylnicotinamide <-> Nicotinamide + Alpha-D-Ribose 1-phosphate + H+  (cytosol)

11. Nucleotide phosphatase
   Nicotinate D-ribonucleoside + Phosphate <-> Nicotinate + Alpha-D-Ribose 1-phosphate + H+  (cytosol)

12. Pyridoxal kinase
   ATP + Pyridoxal -> ADP + Pyridoxal 5'-phosphate + H+  (cytosol)

13. Riboflavin synthase
   4-(1-D-Ribitylamino)-5-aminouracil + 3,4-dihydroxy-2-butanone 4-phosphate -> 6,7-Dimethyl-8-(1-D-ribityl)lumazine + 2 H2O + Phosphate  (cytosol)
   Genes: EIOIGFPH_02568

14. Staphyloferrin A Mediated Iron Acquisition
   Fe2+ + Staphyloferrin A <-> Iron bound extracellular staphyloferrin A  (extracellular space)
   Genes: EIOIGFPH_00387 and EIOIGFPH_02521

15. Staphyloferrin B Mediated Iron Acquisition
   Fe2+ + Staphyloferrin B <-> Iron bound extracellular staphyloferrin B  (extracellular space)
   Genes: EIOIGFPH_00387 and EIOIGFPH_02521

16. Superoxide dismutase
   2 Superoxide anion + 2 H+ -> Hydrogen peroxide + O2  (cytosol)
   Genes: EIOIGFPH_00656

17. Hydrogen peroxide reductase (thioredoxin), EC 1.11.1.15, 1.11.1.16
   Hydrogen peroxide + Reduced thioredoxin -> 2 H2O + Oxidized thioredoxin  (cytosol)
   Genes: EIOIGFPH_00037 or EIOIGFPH_01758 or EIOIGFPH_03236 or EIOIGFPH_03619 or EIOIGFPH_03769 or (EIOIGFPH_01528 and EIOIGFPH_03619) or (EIOIGFPH_01668 and EIOIGFPH_01758) or (EIOIGFPH_01668 and EIOIGFPH_03619) or (EIOIGFPH_01757 and EIOIGFPH_01758) or (EIOIGFPH_01668 and EIOIGFPH_01757 and EIOIGFPH_01758)

18. Thiazole phosphate synthesis
   ATP + L-Cysteine + 1-deoxy-D-xylulose 5-phosphate + L-Tyrosine -> 4-Hydroxy-benzyl alcohol + 4-Methyl-5-(2-phosphoethyl)-thiazole + L-Alanine + AMP + CO2 + H2O + Diphosphate + H+  (cytosol)
   Genes: EIOIGFPH_00162

19. Thiamine diphosphokinase
   ATP + Thiamin -> AMP + Thiamine diphosphate + H+  (cytosol)
   Genes: EIOIGFPH_00817

20. Glycine-cleavage complex
   GcvH N6-(lipoyl)lysine + Glycine + H+ -> CO2 + S-Aminomethyldihydrolipoylprotein (gcvH)  (cytosol)
   Genes: EIOIGFPH_00314 and EIOIGFPH_00315 and EIOIGFPH_02925

21. Glycine cleavage complex
   S-Aminomethyldihydrolipoylprotein (gcvH) + 5,6,7,8-Tetrahydrofolate -> Dihydrolipolprotein (gcvH) + 5,10-Methylenetetrahydrofolate + Ammonium  (cytosol)
   Genes: EIOIGFPH_02925

22. Glycine-cleavage complex
   Dihydrolipolprotein (gcvH) + Nicotinamide adenine dinucleotide <-> GcvH N6-(lipoyl)lysine + H+ + Nicotinamide adenine dinucleotide - reduced  (cytosol)
   Genes: EIOIGFPH_02925 and EIOIGFPH_04617